Pentose phosphate pathway in an organism or community that the file does not name
Subsystem of SRR9205603.asm1 (Gibbons-Lab/2021_microbiome_course_data), a genome-scale metabolic model of an organism or community that the file does not name. It holds 15 reactions and 18 genes.
The model file names no subsystems; reactions are grouped by the subsystem or pathway that their identifiers have in BiGG, VMH, KEGG or MetaCyc, so a group may be only a fragment of its pathway.

- D-Glucose 6-phosphate + Nicotinamide adenine dinucleotide phosphate <-> 6-phospho-D-glucono-1,5-lactone + H+ + Nicotinamide adenine dinucleotide phosphate - reduced in the cytosol. Glucose 6-phosphate dehydrogenase (EC 1.1.1.363, 1.1.1.49), encoded by k141_141_76. Rhea 15841, 15842; KEGG R00835; MetaNetX MNXR99907.
- 6-phospho-D-glucono-1,5-lactone + H2O -> 6-Phospho-D-gluconate + H+ in the cytosol. 6-phosphogluconolactonase (EC 3.1.1.31), encoded by k141_135_52 or k141_141_76 or k141_141_77 or k141_21_12. Rhea 12556, 12557; KEGG R02035; MetaNetX MNXR102539.
- 6-Phospho-D-gluconate -> 2-Dehydro-3-deoxy-D-gluconate 6-phosphate + H2O in the cytosol. 6-phosphogluconate dehydratase (EC 4.2.1.12), encoded by k141_146_17. Rhea 17277, 17278; KEGG R02036; MetaNetX MNXR97898.
- 2-Dehydro-3-deoxy-D-gluconate 6-phosphate -> Glyceraldehyde 3-phosphate + Pyruvate in the cytosol. 2-dehydro-3-deoxy-phosphogluconate aldolase (EC 4.1.2.14, 4.1.2.55), encoded by k141_22_52. Rhea 17089, 17090; KEGG R05605; MetaNetX MNXR97897.
- Glyceraldehyde 3-phosphate + Sedoheptulose 7-phosphate <-> D-Erythrose 4-phosphate + D-Fructose 6-phosphate in the cytosol. Transaldolase (EC 2.2.1.2), encoded by k141_54_52. Rhea 17053, 17054; KEGG R01827; MetaNetX MNXR104715.
- Sedoheptulose 1,7-bisphosphate <-> Dihydroxyacetone phosphate + D-Erythrose 4-phosphate in the cytosol. Sedoheptulose 1,7-bisphosphate D-glyceraldehyde-3-phosphate-lyase (EC 4.1.2.13), encoded by k141_151_11. Rhea 30167, 30168; KEGG R01829; MetaNetX MNXR99461.
- D-Erythrose 4-phosphate + D-Xylulose 5-phosphate <-> D-Fructose 6-phosphate + Glyceraldehyde 3-phosphate in the cytosol. Transketolase (EC 2.2.1.1), encoded by k141_59_85. Rhea 27626, 27627; KEGG R01830; MetaNetX MNXR104869.
- Alpha-D-Ribose 5-phosphate + D-Xylulose 5-phosphate <-> Glyceraldehyde 3-phosphate + Sedoheptulose 7-phosphate in the cytosol. Transketolase (EC 2.2.1.1), encoded by k141_59_85. MetaNetX MNXR104868.
- ATP + Sedoheptulose 7-phosphate -> ADP + H+ + Sedoheptulose 1,7-bisphosphate in the cytosol. Phosphofructokinase (s7p) (EC 2.7.1.11), encoded by k141_110_1 or k141_86_131 or k141_93_23. Rhea 31443, 31444; KEGG R01843; MetaNetX MNXR102510.
- H2O + Sedoheptulose 1,7-bisphosphate -> Phosphate + Sedoheptulose 7-phosphate in the cytosol. Sedoheptulose-bisphosphatase (EC 3.1.3.11, 3.1.3.37), encoded by k141_141_68. Rhea 17461, 17462; KEGG R01845; MetaNetX MNXR104279.
- 6-Phospho-D-gluconate + Nicotinamide adenine dinucleotide phosphate -> CO2 + Nicotinamide adenine dinucleotide phosphate - reduced + D-Ribulose 5-phosphate in the cytosol. Phosphogluconate dehydrogenase (EC 1.1.1.351, 1.1.1.44), encoded by k141_141_75. Rhea 10116, 10117; KEGG R01528; MetaNetX MNXR100389.
- D-Ribulose 5-phosphate <-> D-Xylulose 5-phosphate in the cytosol. Ribulose 5-phosphate 3-epimerase (EC 5.1.3.1), encoded by k141_120_40. Rhea 13677, 13678; KEGG R01529; MetaNetX MNXR104083.
- Alpha-D-Ribose 5-phosphate <-> D-Ribulose 5-phosphate in the cytosol. Ribose-5-phosphate isomerase (EC 5.3.1.6), encoded by k141_110_34 or k141_59_86. MetaNetX MNXR104084.
- D-Glucose 6-phosphate <-> Beta D glucose 6 phosphate in the cytosol. Glucose 6 phosphate isomerase (EC 5.1.3.15, 5.3.1.9), encoded by k141_146_75. MetaNetX MNXR99909.
- Beta D glucose 6 phosphate + Nicotinamide adenine dinucleotide phosphate -> 6-phospho-D-glucono-1,5-lactone + H+ + Nicotinamide adenine dinucleotide phosphate - reduced in the cytosol. Beta-D-Glucose-6-phosphate NADP+ 1-oxoreductase (EC 1.1.1.363, 1.1.1.49), encoded by k141_141_76. KEGG R02736; MetaNetX MNXR99903.

Genes: k141_22_52, k141_146_17, k141_151_11, k141_141_76, k141_146_75, k141_141_75, k141_110_1, k141_86_131, k141_93_23, k141_135_52, k141_141_77, k141_21_12, k141_120_40, k141_110_34, k141_59_86, k141_141_68, k141_54_52, k141_59_85